The Consensus Genome-Scale Metabolic Model of Yeast (kaistsystemsbiology/MEResource): Transport, Mitochondrial
Organism: Saccharomyces cerevisiae S288C
94 reactions and 29 genes.
The model file names no subsystems; reactions are grouped by the subsystem or pathway that their identifiers have in BiGG, VMH, KEGG or MetaCyc, so a group may be only a fragment of its pathway.

1. 3-hexaprenyl-4,5-dihydroxybenzoate transport (r_1100)
   3-hexaprenyl-4,5-dihydroxybenzoic acid [cytoplasm] <=> 3-hexaprenyl-4,5-dihydroxybenzoic acid [mitochondrion]
   Evidence: PMID 11583838

2. ADP/ATP transporter (r_1110)
   ADP [cytoplasm] + ATP [mitochondrion] <=> ADP [mitochondrion] + ATP [cytoplasm]
   Genes: PET9 [YBL030C] or AAC3 [YBR085W] or AAC1 [YMR056C]
   Evidence: PMID 22672422, 7003152, 14998997

3. aspartate-glutamate transporter (r_1118)
   L-aspartate [mitochondrion] + L-glutamate [cytoplasm] => L-aspartate [cytoplasm] + L-glutamate [mitochondrion]
   Genes: AGC1 [YPR021C]
   Evidence: PMID 14622413

4. carnithine-acetylcarnithine carrier (r_1120)
   (R)-carnitine [mitochondrion] + O-acetylcarnitine [cytoplasm] => (R)-carnitine [cytoplasm] + O-acetylcarnitine [mitochondrion]
   Genes: CRC1 [YOR100C]

5. citrate transport (r_1127)
   citrate [cytoplasm] + phosphoenolpyruvate [mitochondrion] <=> citrate [mitochondrion] + phosphoenolpyruvate [cytoplasm]
   Genes: CTP1 [YBR291C]

6. citrate transport (r_1126)
   (S)-malate [mitochondrion] + citrate [cytoplasm] <=> (S)-malate [cytoplasm] + citrate [mitochondrion]
   Genes: CTP1 [YBR291C]

7. malate transport (r_1226)
   (S)-malate [cytoplasm] + phosphate [mitochondrion] => (S)-malate [mitochondrion] + phosphate [cytoplasm]
   Genes: DIC1 [YLR348C]

8. oxoglutarate/malate exchange (r_2132)
   (S)-malate [cytoplasm] + 2-oxoglutarate [mitochondrion] => (S)-malate [mitochondrion] + 2-oxoglutarate [cytoplasm]
   Genes: ODC2 [YOR222W] or ODC1 [YPL134C]
   Evidence: PMID 16844075

9. citrate transport (r_1128)
   citrate [cytoplasm] + isocitrate [mitochondrion] <=> citrate [mitochondrion] + isocitrate [cytoplasm]
   Genes: CTP1 [YBR291C]

10. coenzyme A transport (r_1129)
   coenzyme A [cytoplasm] => coenzyme A [mitochondrion]
   Genes: LEU5 [YHR002W]
   Evidence: PMID 11158296

11. CTP/CMP antiport (r_1131)
   CMP [mitochondrion] + CTP [cytoplasm] + 2 H+ [cytoplasm] => CMP [cytoplasm] + CTP [mitochondrion] + 2 H+ [mitochondrion]
   Genes: RIM2 [YBR192W]
   Evidence: PMID 16194150

12. D-lactate transport (r_1137)
   (R)-lactate [cytoplasm] + H+ [cytoplasm] => (R)-lactate [mitochondrion] + H+ [mitochondrion]
   Evidence: PMID 14871487

13. D-lactate/pyruvate antiport (r_1138)
   (R)-lactate [cytoplasm] + pyruvate [mitochondrion] <=> (R)-lactate [mitochondrion] + pyruvate [cytoplasm]
   Evidence: PMID 14871487

14. pyruvate transport (r_2034)
   H+ [cytoplasm] + pyruvate [cytoplasm] => H+ [mitochondrion] + pyruvate [mitochondrion]
   Genes: (MPC1 [YGL080W] and MPC3 [YGR243W]) or (MPC1 [YGL080W] and MPC2 [YHR162W])
   Evidence: PMID 22628558

15. GTP/GDP translocase (r_1175)
   GDP [mitochondrion] + GTP [cytoplasm] + H+ [cytoplasm] => GDP [cytoplasm] + GTP [mitochondrion] + H+ [mitochondrion]
   Genes: GGC1 [YDL198C]
   Evidence: PMID 14998997

16. iron (II) transport (r_1179)
   iron(2+) [cytoplasm] => iron(2+) [mitochondrion]
   Genes: MRS3 [YJL133W] or MRS4 [YKR052C]
   Evidence: PMID 9660806

17. isopentenyl diphosphate transport (r_1182)
   isopentenyl diphosphate [cytoplasm] <=> isopentenyl diphosphate [mitochondrion]
   Evidence: PMID 11583838

18. L-glutamate transport (r_1194)
   L-glutamate [cytoplasm] => L-glutamate [mitochondrion]
   Genes: AGC1 [YPR021C]
   Evidence: PMID 14622413

19. L-lactate transport (r_1206)
   (S)-lactate [cytoplasm] <=> (S)-lactate [mitochondrion]
   Genes: JEN1 [YKL217W]
   Evidence: PMID 17761666

20. ornithine transport (r_1237)
   H+ [cytoplasm] + ornithine [mitochondrion] => H+ [mitochondrion] + ornithine [cytoplasm]
   Genes: ORT1 [YOR130C]
   Evidence: PMID 10428783

21. oxaloacetate transport (r_1239)
   H+ [cytoplasm] + oxaloacetate [cytoplasm] => H+ [mitochondrion] + oxaloacetate [mitochondrion]
   Genes: OAC1 [YKL120W]

22. pentaprenyl diphosphate transport (r_1242)
   pentaprenyl diphosphate [cytoplasm] <=> pentaprenyl diphosphate [mitochondrion]
   Evidence: PMID 11583838

23. phosphate transport (r_1245)
   H+ [cytoplasm] + phosphate [cytoplasm] => H+ [mitochondrion] + phosphate [mitochondrion]
   Genes: PIC2 [YER053C] or MIR1 [YJR077C]

24. S-adenosyl-L-methionine transport (r_1256)
   S-adenosyl-L-methionine [cytoplasm] <=> S-adenosyl-L-methionine [mitochondrion]
   Genes: PET8 [YNL003C]
   Evidence: PMID 14609944

25. succinate transport (r_1264)
   phosphate [mitochondrion] + succinate [cytoplasm] => phosphate [cytoplasm] + succinate [mitochondrion]
   Genes: DIC1 [YLR348C]

26. succinate-fumarate transport (r_1265)
   fumarate [mitochondrion] + succinate [cytoplasm] => fumarate [cytoplasm] + succinate [mitochondrion]
   Genes: SFC1 [YJR095W]
   Evidence: PMID 9395087

27. thiamine diphosphate transport (r_1269)
   TDP [cytoplasm] => TDP [mitochondrion]
   Genes: TPC1 [YGR096W]
   Evidence: PMID 12411483

28. UTP/UMP antiport (r_1276)
   2 H+ [cytoplasm] + UMP [mitochondrion] + UTP [cytoplasm] => 2 H+ [mitochondrion] + UMP [cytoplasm] + UTP [mitochondrion]
   Genes: RIM2 [YBR192W]
   Evidence: PMID 16194150

29. arginine transport (r_1657)
   H+ [cytoplasm] + L-arginine [cytoplasm] => H+ [mitochondrion] + L-arginine [mitochondrion]
   Genes: RTC2 [YBR147W]
   Evidence: PMID 9874237

30. 2-dehydro-3-deoxy-D-arabino-heptonate7-phohsphate transport (r_1567)
   7-phospho-2-dehydro-3-deoxy-D-arabino-heptonic acid [cytoplasm] <=> 7-phospho-2-dehydro-3-deoxy-D-arabino-heptonic acid [mitochondrion]

31. 2-dehydropantoate transport (r_1568)
   2-dehydropantoate [cytoplasm] <=> 2-dehydropantoate [mitochondrion]

32. 2-isopropylmalate transport (r_1574)
   2-isopropylmalate [cytoplasm] <=> 2-isopropylmalate [mitochondrion]
   Genes: OAC1 [YKL120W]

33. 2-methyl-1-butanol transport (r_1576)
   2-methylbutanol [cytoplasm] <=> 2-methylbutanol [mitochondrion]

34. 2-methylbutanal transport (r_1579)
   2-methylbutanal [cytoplasm] <=> 2-methylbutanal [mitochondrion]

35. 2-methylpropanal transport (r_1583)
   isobutyraldehyde [cytoplasm] <=> isobutyraldehyde [mitochondrion]

36. 2-oxobutanoate transporter (r_1585)
   2-oxobutanoate [cytoplasm] <=> 2-oxobutanoate [mitochondrion]

37. 2-phenylethanol transport (r_1591)
   2-phenylethanol [mitochondrion] <=> 2-phenylethanol [cytoplasm]

38. 3-carboxy-4-methyl-2-oxopentanoate transport (r_1595)
   (2S)-2-isopropyl-3-oxosuccinate [cytoplasm] <=> (2S)-2-isopropyl-3-oxosuccinate [mitochondrion]

39. 3-methyl-2-oxopentanoate transport (r_1596)
   (S)-3-methyl-2-oxopentanoate [cytoplasm] <=> (S)-3-methyl-2-oxopentanoate [mitochondrion]

40. 3-methylbutanal transport (r_1600)
   3-methylbutanal [cytoplasm] <=> 3-methylbutanal [mitochondrion]

41. 3-octaprenyl-4-hydroxybenzoate transport (r_1601)
   3-hexaprenyl-4-hydroxybenzoic acid [cytoplasm] <=> 3-hexaprenyl-4-hydroxybenzoic acid [mitochondrion]

42. 4-aminobenzoate transport (r_1606)
   4-aminobenzoate [cytoplasm] <=> 4-aminobenzoate [mitochondrion]

43. 4-aminobutanal transport (r_1607)
   4-aminobutanal [cytoplasm] <=> 4-aminobutanal [mitochondrion]

44. 4-aminobutyrate transport (r_1608)
   gamma-aminobutyrate [cytoplasm] <=> gamma-aminobutyrate [mitochondrion]

45. 4-hydroxy-2-oxoglutarate transport (r_1609)
   4-hydroxy-2-oxoglutarate [cytoplasm] <=> 4-hydroxy-2-oxoglutarate [mitochondrion]

46. 4-hydroxybenzoate transport (r_1611)
   4-hydroxybenzoate [cytoplasm] <=> 4-hydroxybenzoate [mitochondrion]

47. acetaldehyde transport (r_1632)
   acetaldehyde [mitochondrion] <=> acetaldehyde [cytoplasm]

48. adenine transport (r_1640)
   adenine [cytoplasm] <=> adenine [mitochondrion]

49. adenosine 3',5'-bisphosphate transport (r_1642)
   adenosine 3',5'-bismonophosphate [cytoplasm] <=> adenosine 3',5'-bismonophosphate [mitochondrion]
   Genes: MRX21 [YPR011C]

50. asparagine transport (r_1658)
   L-asparagine [cytoplasm] => L-asparagine [mitochondrion]
   Genes: GNP1 [YDR508C]

51. CO2 transport (r_1696)
   carbon dioxide [cytoplasm] <=> carbon dioxide [mitochondrion]

52. D-erythrose 4-phosphate transport (r_1708)
   D-erythrose 4-phosphate [cytoplasm] <=> D-erythrose 4-phosphate [mitochondrion]

53. dhnpt transport (r_1738)
   7,8-dihydroneopterin [cytoplasm] <=> 7,8-dihydroneopterin [mitochondrion]

54. dihydrofolate transport (r_1743)
   dihydrofolic acid [cytoplasm] <=> dihydrofolic acid [mitochondrion]

55. dihydropteroate transport (r_1745)
   7,8-dihydropteroate [cytoplasm] <=> 7,8-dihydropteroate [mitochondrion]

56. dihydroxyacetone phosphate transport (r_1746)
   dihydroxyacetone phosphate [mitochondrion] <=> dihydroxyacetone phosphate [cytoplasm]
   Evidence: PMID 22672422

57. ethanol transport, mitochondrial (r_1763)
   ethanol [cytoplasm] <=> ethanol [mitochondrion]

58. farnesyl diphosphate transport (r_1766)
   farnesyl diphosphate [cytoplasm] <=> farnesyl diphosphate [mitochondrion]

59. formate transport (r_1794)
   formate [mitochondrion] => formate [cytoplasm]

60. glycerol-3-phosphate shuttle (r_1809)
   glycerol 3-phosphate [cytoplasm] <=> glycerol 3-phosphate [mitochondrion]
   Evidence: PMID 22672422

61. glycine transport (r_1811)
   L-glycine [cytoplasm] <=> L-glycine [mitochondrion]
   Genes: YMC1 [YPR058W]

62. glycoaldehyde transport (r_1812)
   glycolaldehyde [cytoplasm] <=> glycolaldehyde [mitochondrion]

63. guanine transport (r_1819)
   guanine [cytoplasm] <=> guanine [mitochondrion]

64. guanosine transport (r_1822)
   guanosine [cytoplasm] => guanosine [mitochondrion]

65. hydroxymethylglutaryl-CoA transport (r_1840)
   3-hydroxy-3-methylglutaryl-CoA [cytoplasm] <=> 3-hydroxy-3-methylglutaryl-CoA [mitochondrion]

66. indole-3-acetaldehyde transport (r_1844)
   indol-3-ylacetaldehyde [cytoplasm] <=> indol-3-ylacetaldehyde [mitochondrion]

67. indole-3-acetate transport (r_1846)
   indole-3-acetate [cytoplasm] <=> indole-3-acetate [mitochondrion]

68. isoamyl alcohol transport (r_1864)
   isoamylol [cytoplasm] <=> isoamylol [mitochondrion]

69. isobutyl alcohol transport (r_1869)
   isobutanol [cytoplasm] <=> isobutanol [mitochondrion]

70. L-alanine transport (r_1874)
   L-alanine [mitochondrion] => L-alanine [cytoplasm]

71. L-carnitine transport (r_1882)
   (R)-carnitine [mitochondrion] => (R)-carnitine [cytoplasm]
   Genes: CRC1 [YOR100C]

72. L-erythro-4-hydroxyglutamate transport (r_1884)
   erythro-4-hydroxy-L-glutamic acid [cytoplasm] <=> erythro-4-hydroxy-L-glutamic acid [mitochondrion]

73. L-isoleucine transport (r_1898)
   L-isoleucine [mitochondrion] => L-isoleucine [cytoplasm]

74. L-proline transport (r_1905)
   L-proline [cytoplasm] <=> L-proline [mitochondrion]

75. methionine transport (r_1935)
   L-methionine [mitochondrion] => L-methionine [cytoplasm]
   Genes: GNP1 [YDR508C]

76. NH3 transport (r_1965)
   ammonium [cytoplasm] <=> ammonium [mitochondrion]

77. O-acetylcarnintine transport into mitochondria (r_1976)
   O-acetylcarnitine [cytoplasm] => O-acetylcarnitine [mitochondrion]
   Genes: CRC1 [YOR100C]

78. O2 transport (r_1978)
   oxygen [cytoplasm] <=> oxygen [mitochondrion]

79. panthetheine 4'-phosphate transport (r_1996)
   pantetheine 4'-phosphate [cytoplasm] <=> pantetheine 4'-phosphate [mitochondrion]

80. phenylacetaldehyde transport (r_2003)
   phenylacetaldehyde [cytoplasm] <=> phenylacetaldehyde [mitochondrion]

81. PRPP transport (r_2023)
   PRPP [cytoplasm] <=> PRPP [mitochondrion]

82. pyrophosphate transport (r_2032)
   diphosphate [cytoplasm] <=> diphosphate [mitochondrion]

83. quinolinate transport (r_2036)
   quinolinate [cytoplasm] <=> quinolinate [mitochondrion]

84. riboflavin transport (r_2039)
   riboflavin [cytoplasm] => riboflavin [mitochondrion]

85. S-adenosyl-L-homocysteine transport (r_2042)
   S-adenosyl-L-homocysteine [cytoplasm] <=> S-adenosyl-L-homocysteine [mitochondrion]

86. serine transport (r_2045)
   L-serine [cytoplasm] <=> L-serine [mitochondrion]
   Genes: GNP1 [YDR508C]

87. threonine transport (r_2072)
   L-threonine [cytoplasm] => L-threonine [mitochondrion]
   Genes: GNP1 [YDR508C]

88. tryptophol transport (r_2085)
   tryptophol [cytoplasm] <=> tryptophol [mitochondrion]

89. tyrosine transport (r_2086)
   L-tyrosine [cytoplasm] => L-tyrosine [mitochondrion]

90. valine transport (r_2093)
   L-valine [cytoplasm] <=> L-valine [mitochondrion]

91. water diffusion (r_2096)
   H2O [cytoplasm] <=> H2O [mitochondrion]

92. proton leak (r_2129)
   H+ [cytoplasm] => H+ [mitochondrion]
   Evidence: PMID 22672422

93. N-acetyl-L-glutamate transport (r_4476)
   N-acetyl-L-glutamate [cytoplasm] <=> N-acetyl-L-glutamate [mitochondrion]

94. L-glutamine transport (r_4615)
   L-glutamine [cytoplasm] <=> L-glutamine [mitochondrion]